Thiamine metabolism in an organism or community that the file does not name
Subsystem of SRR9205751.asm1 (Gibbons-Lab/2021_microbiome_course_data), a genome-scale metabolic model of an organism or community that the file does not name. It holds 3 reactions and 2 genes.
The model file names no subsystems; reactions are grouped by the subsystem or pathway that their identifiers have in BiGG, VMH, KEGG or MetaCyc, so a group may be only a fragment of its pathway.

1. 4 amino 5 hydroxymethyl 2 methylpyrimidine synthetase
   5-amino-1-(5-phospho-D-ribosyl)imidazole + 2 H+ → 4-Amino-5-hydroxymethyl-2-methylpyrimidine + Glycolaldehyde + Phosphate  (cytosol)
   Genes: k141_88_261
   MetaNetX MNXR95632

2. Thiazole synthesis from xylulose
   L-Cysteine + 1-deoxy-D-xylulose + Oxidized ferredoxin + L-Tyrosine → 4-Hydroxy-benzyl alcohol + 4-Methyl-5-(2-hydroxyethyl)-thiazole + CO2 + Reduced ferredoxin + H2O + 2 H+ + Ammonium + Pyruvate  (cytosol)
   Genes: k141_88_262
   MetaNetX MNXR104863

3. Thiaminase, EC 3.5.99.2
   H2O + Thiamin → 4-Amino-5-hydroxymethyl-2-methylpyrimidine + 4-Methyl-5-(2-hydroxyethyl)-thiazole + H+  (cytosol)
   MetaNetX MNXR138876